filtered-Reactions.tbl (DriesClose/Validation-PaRMMoSaHN): tetrapyrrole biosynthesis I (from glutamate)
Organism: an organism or community that the file does not name
5 reactions and 5 genes.

- 2 5-Aminolevulinate -> H+ + 2 H2O + Porphobilinogen in the cytosol. 5-aminolevulinate hydro-lyase (adding 5-aminolevulinate and cyclizing; porphobilinogen-forming) (EC 4.2.1.24), encoded by OCPOBL_05745.
- H2O + 4 Porphobilinogen -> 4 NH3 + Hydroxymethylbilane in the cytosol. porphobilinogen:(4-[2-carboxyethyl]-3-[carboxymethyl]pyrrol-2-yl)methyltransferase (hydrolysing) (EC 2.5.1.61, 4.3.1.8), encoded by OCPOBL_05735 or OCPOBL_05740.
- Hydroxymethylbilane <-> H2O + UroporphyrinogenIII in the cytosol. Hydroxymethylbilane hydro-lyase(cyclizing) (EC 4.2.1.75), encoded by OCPOBL_05740.
- 5-Aminolevulinate <-> L-Glutamate1-semialdehyde in the cytosol. (S)-4-Amino-5-oxopentanoate 4,5-aminomutase (EC 5.4.3.8), encoded by OCPOBL_05750.
- ATP + L-Glutamate + tRNA-Glu -> H+ + AMP + PPi + L-Glutamyl-tRNA-Glu in the cytosol. L-Glutamate:tRNA(Glu) ligase (AMP-forming) (EC 6.1.1.17), encoded by OCPOBL_03455.